# Cardiolipin Biosynthesis CL(18:1(11Z)/18:2(9Z,12Z)/22:5(7Z,10Z,13Z,16Z,19Z)/22:5(4Z,7Z,10Z,13Z,16Z)) (SMP0028709, PW029586)

Organism: Homo sapiens
Category: Metabolic

## Description
Cardiolipin (CL) is an important component of the inner mitochondrial membrane where it constitutes about 20% of the total lipid composition. It is essential for the optimal function of numerous enzymes that are involved in mitochondrial energy metabolism. (Wikipedia) Cardiolipin biosynthesis occurs mainly in the mitochondria, but there also exists an alternative synthesis route for CDP-diacylglycerol that takes place in the endoplasmic reticulum. This second route may supplement this pathway. All membrane-localized enzymes are coloured dark green in the image. First, dihydroxyacetone phosphate (or glycerone phosphate) from glycolysis is used by the cytosolic enzyme glycerol-3-phosphate dehydrogenase [NAD(+)] to synthesize sn-glycerol 3-phosphate. Second, the mitochondrial outer membrane enzyme glycerol-3-phosphate acyltransferase esterifies an acyl-group to the sn-1 position of sn-glycerol 3-phosphate to form 1-acyl-sn-glycerol 3-phosphate (lysophosphatidic acid or LPA). Third, the enzyme 1-acyl-sn-glycerol-3-phosphate acyltransferase converts LPA into phosphatidic acid (PA or 1,2-diacyl-sn-glycerol 3-phosphate) by esterifying an acyl-group to the sn-2 position of the glycerol backbone. PA is then transferred to the inner mitochondrial membrane to continue cardiolipin synthesis. Fourth, magnesium-dependent phosphatidate cytidylyltransferase catalyzes the conversion of PA into CDP-diacylglycerol. Fifth, CDP-diacylglycerol--glycerol-3-phosphate 3-phosphatidyltransferase synthesizes phosphatidylglycerophosphate (PGP). Sixth, phosphatidylglycerophosphatase and protein-tyrosine phosphatase dephosphorylates PGP to form phosphatidylglycerol (PG). Last, cardiolipin synthase catalyzes the synthesis of cardiolipin by transferring a phosphatidyl group from a second CDP-diacylglycerol to PG. It requires a divalent metal cation cofactor.

## Proteins
Phosphatidate cytidylyltransferase 2 (CDS2, O95674); Cardiolipin synthase (CRLS1, Q9UJA2); CDP-diacylglycerol--glycerol-3-phosphate 3-phosphatidyltransferase, mitochondrial (PGS1, Q32NB8); Glycerol-3-phosphate acyltransferase 1, mitochondrial (GPAM, Q9HCL2); Glycerol-3-phosphate dehydrogenase [NAD(+)], cytoplasmic (GPD1, P21695); Phosphatidylglycerophosphatase and protein-tyrosine phosphatase 1 (PTPMT1, Q8WUK0); 1-acyl-sn-glycerol-3-phosphate acyltransferase epsilon (AGPAT5, Q9NUQ2)

## Metabolites
CDP-DG(18:1(11Z)/18:2(9Z,12Z)); CDP-DG(22:5(7Z,10Z,13Z,16Z,19Z)/22:5(4Z,7Z,10Z,13Z,16Z)); CL(18:1(11Z)/18:2(9Z,12Z)/22:5(7Z,10Z,13Z,16Z,19Z)/22:5(4Z,7Z,10Z,13Z,16Z)); Coenzyme A; Cytidine monophosphate; Cytidine triphosphate; Dihydroxyacetone phosphate; Glycerol 3-phosphate; Hydrogen Ion; LPA(18:1(11Z)/0:0); Linoleoyl-CoA; NAD; NADH; PA(18:1(11Z)/18:2(9Z,12Z)); PG(18:1(11Z)/18:2(9Z,12Z)); PGP(18:1(11Z)/18:2(9Z,12Z)); Phosphate; Pyrophosphate; Water; cis-Vaccenoyl-CoA

## Reactions
1. NADH + Dihydroxyacetone phosphate + Hydrogen Ion => NAD + Glycerol 3-phosphate; enzyme: Glycerol-3-phosphate dehydrogenase [NAD(+)], cytoplasmic (GPD1)
2. Glycerol 3-phosphate + cis-Vaccenoyl-CoA => Coenzyme A + LPA(18:1(11Z)/0:0); enzyme: Glycerol-3-phosphate acyltransferase 1, mitochondrial (GPAM)
3. Linoleoyl-CoA + LPA(18:1(11Z)/0:0) => Coenzyme A + PA(18:1(11Z)/18:2(9Z,12Z)); enzyme: 1-acyl-sn-glycerol-3-phosphate acyltransferase epsilon (AGPAT5)
4. PA(18:1(11Z)/18:2(9Z,12Z)) + Cytidine triphosphate => CDP-DG(18:1(11Z)/18:2(9Z,12Z)) + Pyrophosphate; enzyme: Phosphatidate cytidylyltransferase 2 (CDS2); EC 2.7.7.41
5. CDP-DG(18:1(11Z)/18:2(9Z,12Z)) + Glycerol 3-phosphate => Cytidine monophosphate + PGP(18:1(11Z)/18:2(9Z,12Z)); enzyme: CDP-diacylglycerol--glycerol-3-phosphate 3-phosphatidyltransferase, mitochondrial (PGS1); EC 2.7.8.5
6. PGP(18:1(11Z)/18:2(9Z,12Z)) + Water => PG(18:1(11Z)/18:2(9Z,12Z)) + Phosphate; enzyme: Phosphatidylglycerophosphatase and protein-tyrosine phosphatase 1 (PTPMT1)
7. CDP-DG(22:5(7Z,10Z,13Z,16Z,19Z)/22:5(4Z,7Z,10Z,13Z,16Z)) + PG(18:1(11Z)/18:2(9Z,12Z)) => Cytidine monophosphate + CL(18:1(11Z)/18:2(9Z,12Z)/22:5(7Z,10Z,13Z,16Z,19Z)/22:5(4Z,7Z,10Z,13Z,16Z)); enzyme: Cardiolipin synthase (CRLS1)

## Linked pathways
Glycolysis via Dihydroxyacetone phosphate

## References
PMID 16678169, PMID 21173190, PMID 22409430, PMID 18238778, PMID 16460752, PMID 24549054, PMID 7772607, PMID 14702039, PMID 17974005